Pathway: Nitrogen metabolism - Dehalococcoides mccartyi GY50
KEGG pathway dmg00910
Organism: Dehalococcoides mccartyi GY50 (Prokaryotes > Bacteria > Chloroflexota > Dehalococcoides)
Derived from the reference map by orthology, which does not show that the pathway is active here.
Class: Metabolism > Energy metabolism

The biological process of the nitrogen cycle is a complex interplay among different microorganisms catalyzing different reactions, where nitrogen is found in various oxidation states ranging from +5 in nitrate to -3 in ammonia. The core nitrogen cycle involves four reduction pathways and two oxidation pathways. Nitrogen fixation is the process of reducing atmospheric molecular nitrogen to ammonia, a biologically useful reduced form incorporated into amino acids and other vital compounds. The ability of fixing atmospheric nitrogen by the nitrogenase enzyme complex is present in restricted prokaryotes (diazotrophs). The other reduction pathways are assimilatory nitrate reduction and dissimilatory nitrate reduction both for conversion to ammonia, and denitrification. Denitrification is a respiration in which nitrate or nitrite is reduced as a terminal electron acceptor under low oxygen or anoxic conditions, producing gaseous nitrogen compounds (N2, NO and N2O) to the atmosphere. The two oxidation pathways are nitrification and anaerobic ammonium oxidation (anammox). Nitrification is the oxidation of ammonia (NH3) with oxygen into nitrite followed by the oxidation of nitrite into nitrate. The first step is performed by ammonia-oxidizing microorganisms (e.g., Nitrosomonas and Nitrosococcus) and the second step by nitrite-oxidizing microorganisms (e.g., Nitrobacter). Anammox is a biochemical process of oxidizing ammonium (NH4+) into dinitrogen gas (N2) using nitrite as an electron acceptor. It occurs in the anammoxosome, a membrane bound compartment inside the cytoplasm, of anammox bacteria (e.g., Planctomycetes).

Reactions:
  Ammonia => L-Glutamine. ATP + L-Glutamate + Ammonia <=> ADP + Orthophosphate + L-Glutamine (R00253, EC 6.3.1.2). Catalysed by glutamine synthetase: glnA (GY50_1402), glnA (GY50_1359), glnA (GY50_0956).
  L-Glutamate <=> Ammonia. L-Glutamate + NADP+ + H2O <=> 2-Oxoglutarate + Ammonia + NADPH + H+ (R00248, EC 1.4.1.13). Catalysed by glutamate synthase (NADPH) small chain: gltA (GY50_0039).
  L-Glutamine => L-Glutamate. 2 L-Glutamate + NADP+ <=> L-Glutamine + 2-Oxoglutarate + NADPH + H+ (R00114, EC 1.4.1.13). Catalysed by glutamate synthase (NADPH) small chain: gltA.
  CO2 => HCO3-. HCO3- + H+ <=> CO2 + H2O (R10092, EC 4.2.1.1). Catalysed by carbonic anhydrase: GY50_0952.
